A KEGG organism pathway
Organism: Plasmodium malariae (Eukaryotes > Protists > Alveolates > Apicomplexans)
Derived from the reference map by orthology, which does not show that the pathway is active here.

Reaction sequence 1
Step 1: alpha-D-Glucose => alpha-D-Glucose 6-phosphate. ATP + alpha-D-Glucose <=> ADP + alpha-D-Glucose 6-phosphate (R01786, EC 2.7.1.1). Catalysed by hexokinase: PMUG01_11039600.
Step 2: alpha-D-Glucose 6-phosphate <=> D-Fructose 6-phosphate (R13199, EC 5.3.1.9). Catalysed by glucose-6-phosphate isomerase: GPI (PMUG01_13024300).
Step 3: D-Fructose 6-phosphate => D-Fructose 1,6-bisphosphate. ATP + D-Fructose 6-phosphate <=> ADP + D-Fructose 1,6-bisphosphate (R00756, EC 2.7.1.11). Catalysed by 6-phosphofructokinase: PFK9 (PMUG01_07026900).
Step 4: D-Fructose 1,6-bisphosphate <=> Glycerone phosphate + D-Glyceraldehyde 3-phosphate (R01068, EC 4.1.2.13). Catalysed by fructose-bisphosphate aldolase, class I: PMUG01_12072200.
Step 5: Glycerone phosphate <=> D-Glyceraldehyde 3-phosphate. D-Glyceraldehyde 3-phosphate <=> Glycerone phosphate (R01015, EC 5.3.1.1). Catalysed by triosephosphate isomerase (TIM): PMUG01_08037300, TIM (PMUG01_12077100).
Step 6: D-Glyceraldehyde 3-phosphate <=> 3-Phospho-D-glyceroyl phosphate. D-Glyceraldehyde 3-phosphate + Orthophosphate + NAD+ <=> 3-Phospho-D-glyceroyl phosphate + NADH + H+ (R01061, EC 1.2.1.12). Catalysed by glyceraldehyde 3-phosphate dehydrogenase (phosphorylating): GAPDH (PMUG01_12054100).
Step 7: 3-Phospho-D-glyceroyl phosphate <=> 3-Phospho-D-glycerate. ATP + 3-Phospho-D-glycerate <=> ADP + 3-Phospho-D-glyceroyl phosphate (R01512, EC 2.7.2.3). Catalysed by phosphoglycerate kinase: PGK (PMUG01_07034000).
Step 8: 3-Phospho-D-glycerate <=> 2-Phospho-D-glycerate. 2-Phospho-D-glycerate <=> 3-Phospho-D-glycerate (R01518, EC 5.4.2.11). Catalysed by 2,3-bisphosphoglycerate-dependent phosphoglycerate mutase: PMUG01_09029300.
Step 9: 2-Phospho-D-glycerate <=> Phosphoenolpyruvate. 2-Phospho-D-glycerate <=> Phosphoenolpyruvate + H2O (R00658, EC 4.2.1.11). Catalysed by enolase 1/2/3: ENO (PMUG01_08031900).
Step 10: Phosphoenolpyruvate => Pyruvate. ATP + Pyruvate <=> ADP + Phosphoenolpyruvate (R00200, EC 2.7.1.40). Catalysed by pyruvate kinase: PyKII (PMUG01_10047900), PMUG01_11036800.

Reaction sequence 2
Step 1: Oxaloacetate + Acetyl-CoA <=> Citrate. Citrate + CoA <=> Acetyl-CoA + H2O + Oxaloacetate (R00351, EC 2.3.3.1). Catalysed by citrate synthase: CS (PMUG01_10033700).
Step 2: Citrate => Isocitrate. Citrate <=> cis-Aconitate + H2O (R01325, EC 4.2.1.3). Catalysed by aconitate hydratase: IRP (PMUG01_12022800). Then: Isocitrate <=> cis-Aconitate + H2O (R01900, EC 4.2.1.3). Catalysed by aconitate hydratase: IRP. Alternatively: Citrate <=> Isocitrate (R01324, EC 4.2.1.3). Catalysed by aconitate hydratase: IRP.
Step 3: Isocitrate => 2-Oxoglutarate. Isocitrate + NADP+ <=> Oxalosuccinate + NADPH + H+ (R01899, EC 1.1.1.42). Catalysed by isocitrate dehydrogenase: IDH (PMUG01_12019200). Then: Oxalosuccinate <=> 2-Oxoglutarate + CO2 (R00268, EC 1.1.1.42). Catalysed by isocitrate dehydrogenase: IDH. Alternatively: Isocitrate + NADP+ <=> 2-Oxoglutarate + CO2 + NADPH + H+ (R00267, EC 1.1.1.42). Catalysed by isocitrate dehydrogenase: IDH.

Reaction sequence 3 (genes listed for only part of it)
Step 1: beta-D-Glucose 6-phosphate => D-Glucono-1,5-lactone 6-phosphate. beta-D-Glucose 6-phosphate + NADP+ <=> D-Glucono-1,5-lactone 6-phosphate + NADPH + H+ (R02736, EC 1.1.1.363, 1.1.1.49). Catalysed by glucose-6-phosphate 1-dehydrogenase: PMUG01_12063200. Alternatively: beta-D-Glucose 6-phosphate + NAD+ <=> D-Glucono-1,5-lactone 6-phosphate + NADH + H+ (R10907, EC 1.1.1.363). Catalysed by glucose-6-phosphate 1-dehydrogenase: PMUG01_12063200.
Step 2: D-Glucono-1,5-lactone 6-phosphate => 6-Phospho-D-gluconate. Reaction R02035. No gene is listed for this step.
Step 3: 6-Phospho-D-gluconate => D-Ribulose 5-phosphate. 6-Phospho-D-gluconate + NADP+ <=> D-Ribulose 5-phosphate + CO2 + NADPH + H+ (R01528, EC 1.1.1.44). Catalysed by 6-phosphogluconate dehydrogenase: PMUG01_12062300. Alternatively: 6-Phospho-D-gluconate + NAD+ <=> D-Ribulose 5-phosphate + CO2 + NADH + H+ (R10221, EC 1.1.1.343). Catalysed by 6-phosphogluconate dehydrogenase: PMUG01_12062300.
Step 4: D-Ribulose 5-phosphate <=> D-Xylulose 5-phosphate (R01529, EC 5.1.3.1). Catalysed by ribulose-phosphate 3-epimerase: PMUG01_14054300.
Step 5: From the product of step 3: D-Ribulose 5-phosphate <=> D-Ribose 5-phosphate. D-Ribose 5-phosphate <=> D-Ribulose 5-phosphate (R01056, EC 5.3.1.6). Catalysed by ribose 5-phosphate isomerase A: PMUG01_10030000.
Step 6: D-Ribose 5-phosphate + D-Xylulose 5-phosphate <=> Sedoheptulose 7-phosphate + D-Glyceraldehyde 3-phosphate. Sedoheptulose 7-phosphate + D-Glyceraldehyde 3-phosphate <=> D-Ribose 5-phosphate + D-Xylulose 5-phosphate (R01641, EC 2.2.1.1). Catalysed by transketolase: TK (PMUG01_11052300).
Step 7: Sedoheptulose 7-phosphate + D-Glyceraldehyde 3-phosphate <=> D-Erythrose 4-phosphate + D-Fructose 6-phosphate. Reaction R08575. No gene is listed for this step.
Step 8: D-Erythrose 4-phosphate + D-Xylulose 5-phosphate <=> D-Fructose 6-phosphate + D-Glyceraldehyde 3-phosphate. D-Fructose 6-phosphate + D-Glyceraldehyde 3-phosphate <=> D-Erythrose 4-phosphate + D-Xylulose 5-phosphate (R01067, EC 2.2.1.1). Catalysed by transketolase: TK.
Step 9: D-Fructose 6-phosphate <=> alpha-D-Glucose 6-phosphate. Reaction R13199 (GPI), as in step 2 of reaction sequence 1.
Step 10: alpha-D-Glucose 6-phosphate <=> beta-D-Glucose 6-phosphate (R02739, EC 5.3.1.9). Catalysed by glucose-6-phosphate isomerase: GPI.

Reaction sequence 4
Step 1: Acetyl-CoA + Oxaloacetate <=> Citrate. Reaction R00351 (CS), as in step 1 of reaction sequence 2.
Step 2: Citrate => Isocitrate. Reaction R01325 (IRP), as in step 2 of reaction sequence 2. Then: Reaction R01900 (IRP), as in step 2 of reaction sequence 2. Alternatively: Reaction R01324 (IRP), as in step 2 of reaction sequence 2.
Step 3: Isocitrate => 2-Oxoglutarate. Reaction R01899 (IDH), as in step 3 of reaction sequence 2. Then: Reaction R00268 (IDH), as in step 3 of reaction sequence 2. Alternatively: Reaction R00267 (IDH), as in step 3 of reaction sequence 2.
Step 4: 2-Oxoglutarate + Enzyme N6-(lipoyl)lysine => [Dihydrolipoyllysine-residue succinyltransferase] S-succinyldihydrolipoyllysine. 2-Oxoglutarate + Thiamin diphosphate <=> 3-Carboxy-1-hydroxypropyl-ThPP + CO2 (R00621, EC 1.2.4.2). Catalysed by 2-oxoglutarate dehydrogenase E1 component: PMUG01_05025400. Then: 3-Carboxy-1-hydroxypropyl-ThPP + Enzyme N6-(lipoyl)lysine <=> [Dihydrolipoyllysine-residue succinyltransferase] S-succinyldihydrolipoyllysine + Thiamin diphosphate (R03316, EC 1.2.4.2). Catalysed by 2-oxoglutarate dehydrogenase E1 component: PMUG01_05025400. Alternatively: 2-Oxoglutarate + Enzyme N6-(lipoyl)lysine <=> [Dihydrolipoyllysine-residue succinyltransferase] S-succinyldihydrolipoyllysine + CO2 (R01700, EC 1.2.4.2). Catalysed by 2-oxoglutarate dehydrogenase E1 component: PMUG01_05025400.
Step 5: [Dihydrolipoyllysine-residue succinyltransferase] S-succinyldihydrolipoyllysine => Succinyl-CoA + Enzyme N6-(dihydrolipoyl)lysine. Succinyl-CoA + Enzyme N6-(dihydrolipoyl)lysine <=> CoA + [Dihydrolipoyllysine-residue succinyltransferase] S-succinyldihydrolipoyllysine (R02570, EC 2.3.1.61). Catalysed by 2-oxoglutarate dehydrogenase E2 component (dihydrolipoamide succinyltransferase): PMUG01_14037500.
Step 6: Enzyme N6-(dihydrolipoyl)lysine => Enzyme N6-(lipoyl)lysine. Enzyme N6-(dihydrolipoyl)lysine + NAD+ <=> Enzyme N6-(lipoyl)lysine + NADH + H+ (R07618, EC 1.8.1.4). Catalysed by dihydrolipoyl dehydrogenase: aLipDH (PMUG01_05030800), LPD1 (PMUG01_14066500).
Step 7: Succinyl-CoA <=> Succinate. GTP + Succinate + CoA <=> GDP + Orthophosphate + Succinyl-CoA (R00432, EC 6.2.1.4). Catalysed by succinyl-CoA synthetase alpha subunit: PMUG01_09018100; succinyl-CoA synthetase beta subunit: PMUG01_13028600. Alternatively: ITP + Succinate + CoA <=> IDP + Orthophosphate + Succinyl-CoA (R00727, EC 6.2.1.4). Catalysed by succinyl-CoA synthetase alpha subunit: PMUG01_09018100; succinyl-CoA synthetase beta subunit: PMUG01_13028600.
Step 8: Succinate <=> Fumarate. Quinone + Succinate <=> Hydroquinone + Fumarate (R02164, EC 1.3.5.1). Catalysed by succinate dehydrogenase (ubiquinone) flavoprotein subunit: SDHA (PMUG01_10045600); succinate dehydrogenase (ubiquinone) iron-sulfur subunit: PMUG01_14047700.
Step 9: Fumarate <=> (S)-Malate. (S)-Malate <=> Fumarate + H2O (R01082, EC 4.2.1.2). Catalysed by fumarate hydratase, class I: FH (PMUG01_07038800).
Step 10: (S)-Malate => Oxaloacetate. (S)-Malate + Quinone <=> Oxaloacetate + Hydroquinone (R00361, EC 1.1.5.4). Catalysed by malate dehydrogenase (quinone): MQO (PMUG01_11046400).

Reaction sequence 5
Step 1: Phosphoenolpyruvate => Oxaloacetate. Orthophosphate + Oxaloacetate <=> H2O + Phosphoenolpyruvate + CO2 (R00345, EC 4.1.1.31). Catalysed by phosphoenolpyruvate carboxylase: PEPC (PMUG01_13033400).
Step 2: Oxaloacetate <=> L-Aspartate. L-Aspartate + 2-Oxoglutarate <=> Oxaloacetate + L-Glutamate (R00355, EC 2.6.1.1). Catalysed by aspartate aminotransferase, mitochondrial: AspAT (PMUG01_04027900).
Step 3: L-Aspartate <=> Oxaloacetate. Reaction R00355 (AspAT), as in step 2 of reaction sequence 5.
Step 4: Oxaloacetate => Phosphoenolpyruvate. ATP + Oxaloacetate <=> ADP + Phosphoenolpyruvate + CO2 (R00341, EC 4.1.1.49). Catalysed by phosphoenolpyruvate carboxykinase (ATP): PEPCK (PMUG01_12022100).

Reaction sequence 6 (genes listed for only part of it)
Step 1: Glycine + Lipoylprotein => [Protein]-S8-aminomethyldihydrolipoyllysine + CO2. Reaction R03425. No gene is listed for this step.
Step 2: [Protein]-S8-aminomethyldihydrolipoyllysine + Tetrahydrofolate <=> Dihydrolipoylprotein + 5,10-Methylenetetrahydrofolate + Ammonia (R04125, EC 2.1.2.10). Catalysed by glycine cleavage system T protein (aminomethyltransferase): GCVT (PMUG01_11020700).
Step 3: Dihydrolipoylprotein => Lipoylprotein. Dihydrolipoylprotein + NAD+ <=> Lipoylprotein + NADH + H+ (R03815, EC 1.8.1.4). Catalysed by dihydrolipoyl dehydrogenase: aLipDH, LPD1.
Step 4: From the substrate of step 2: Glycine + Tetrahydrofolate => Ammonia + 5,10-Methylenetetrahydrofolate. Glycine + Tetrahydrofolate + NAD+ <=> 5,10-Methylenetetrahydrofolate + Ammonia + CO2 + NADH + H+ (R01221, EC 1.4.1.27). Catalysed by dihydrolipoyl dehydrogenase: aLipDH, LPD1; glycine cleavage system T protein (aminomethyltransferase): GCVT; glycine cleavage system H protein: GCVH (PMUG01_09042100).

Further reactions
  Acetoacetyl-CoA <=> Acetyl-CoA. 2 Acetyl-CoA <=> CoA + Acetoacetyl-CoA (R00238, EC 2.3.1.9). Catalysed by acetyl-CoA C-acetyltransferase: PMUG01_12066100.
  D-Erythrose 4-phosphate + Glycerone phosphate => Sedoheptulose 1,7-bisphosphate. Sedoheptulose 1,7-bisphosphate <=> Glycerone phosphate + D-Erythrose 4-phosphate (R01829, EC 4.1.2.13). Catalysed by fructose-bisphosphate aldolase, class I: PMUG01_12072200.
  Glycine => L-Serine. 5,10-Methylenetetrahydrofolate + Glycine + H2O <=> Tetrahydrofolate + L-Serine (R00945, EC 2.1.2.1). Catalysed by glycine hydroxymethyltransferase: PMUG01_14069800.
  Acetate => Acetyl-CoA. ATP + Acetate + CoA <=> AMP + Diphosphate + Acetyl-CoA (R00235, EC 6.2.1.1). Catalysed by acetyl-CoA synthetase: ACS (PMUG01_11035800).
  3-Hydroxypropionyl-CoA => 3-Hydroxypropanoate. 3-Hydroxypropanoate + CoA <=> 3-Hydroxypropionyl-CoA + H2O (R03158, EC 3.1.2.4). Catalysed by 3-hydroxyisobutyryl-CoA hydrolase: PMUG01_14074200.
  D-Ribose 5-phosphate <=> 5-Phospho-alpha-D-ribose 1-diphosphate. ATP + D-Ribose 5-phosphate <=> AMP + 5-Phospho-alpha-D-ribose 1-diphosphate (R01049, EC 2.7.6.1). Catalysed by ribose-phosphate pyrophosphokinase: PMUG01_12036700, PMUG01_12039600.
  Pyruvate => Acetyl-CoA. Pyruvate + CoA + NAD+ <=> Acetyl-CoA + CO2 + NADH + H+ (R00209, EC 1.2.1.104). Catalysed by pyruvate dehydrogenase E1 component subunit alpha: PMUG01_09033700; pyruvate dehydrogenase E1 component subunit beta: PMUG01_12070600; dihydrolipoyl dehydrogenase: aLipDH, LPD1; pyruvate dehydrogenase E2 component (dihydrolipoyllysine-residue acetyltransferase): PMUG01_06012200.
  2-Oxoglutarate => Succinyl-CoA. 2-Oxoglutarate + CoA + NAD+ <=> Succinyl-CoA + CO2 + NADH + H+ (R08549, EC 1.2.1.105). Catalysed by 2-oxoglutarate dehydrogenase E1 component: PMUG01_05025400; dihydrolipoyl dehydrogenase: aLipDH, LPD1; 2-oxoglutarate dehydrogenase E2 component (dihydrolipoamide succinyltransferase): PMUG01_14037500.
  alpha-D-Glucose 6-phosphate <=> beta-D-Fructose 6-phosphate (R02740, EC 5.3.1.9). Catalysed by glucose-6-phosphate isomerase: GPI.

This pathway is Carbon metabolism - Plasmodium malariae.
KEGG pathway pmal01200
Class: Pathway map

Carbon metabolism is the most basic aspect of life. This map presents an overall view of central carbon metabolism, where the number of carbons is shown for each compound denoted by a circle, excluding a cofactor (CoA, CoM, THF, or THMPT) that is replaced by an asterisk. The map contains carbon utilization pathways of glycolysis (map00010), pentose phosphate pathway (map00030), and citrate cycle (map00020), and six known carbon fixation pathways (map00710 and map00720) as well as some pathways of methane metabolism (map00680). The six carbon fixation pathways are: (1) reductive pentose phosphate cycle (Calvin cycle) in plants and cyanobacteria that perform oxygenic photosynthesis, (2) reductive citrate cycle in photosynthetic green sulfur bacteria and some chemolithoautotrophs, (3) 3-hydroxypropionate bi-cycle in photosynthetic green nonsulfur bacteria, two variants of 4-hydroxybutyrate pathways in Crenarchaeota called (4) hydroxypropionate-hydroxybutyrate cycle and (5) dicarboxylate-hydroxybutyrate cycle, and (6) reductive acetyl-CoA pathway in methanogenic bacteria.

Modules complete in this genome
  Citrate cycle, first carbon oxidation, oxaloacetate => 2-oxoglutarate (M00010)
  Glycolysis, core module involving three-carbon compounds (M00002)
  PRPP biosynthesis, ribose-5P => PRPP (M00005)
  Glycolysis (Embden-Meyerhof pathway), glucose => pyruvate (M00001)
  Pyruvate oxidation, pyruvate => acetyl-CoA (M00307)
